One subsystem of Lactobacillus plantarum subsp. plantarum strain CGMCC 1.557 (Tjmoutinho/Lactobacillus), a genome-scale metabolic model of Lactiplantibacillus plantarum subsp. plantarum: 3 reactions and 1 gene.
The model file names no subsystems; reactions are grouped by the subsystem or pathway that their identifiers have in BiGG, VMH, KEGG or MetaCyc, so a group may be only a fragment of its pathway.

1. rxn07312, EC 2.1.1.41
   S-Adenosyl-L-methionine + Cycloartenol <=> S-Adenosyl-homocysteine + H+ + 24-Methylenecycloartanol  (cytosol)
   Genes: 337330_._9_._peg_._1077

2. S-Adenosyl-L-methionine:zymosterol C-methyltransferase, EC 2.1.1.41
   S-Adenosyl-L-methionine + Zymosterol <=> S-Adenosyl-homocysteine + H+ + Fecosterol  (cytosol)
   Genes: 337330_._9_._peg_._1077

3. (S)-2,3-Epoxysqualene mutase (cyclizing, lanosterol-forming), EC 5.4.99.7
   Lanosterol => Squalene 2,3-oxide  (cytosol)

Subsystem: Steroid biosynthesis